One subsystem of Pseudomonas_aeruginosa_PAO1_SEED_model (cdanielmachado/carveme_paper), a genome-scale metabolic model of Pseudomonas aeruginosa PAO1: 25 reactions and 37 genes.
The model file names no subsystems; reactions are grouped by the subsystem or pathway that their identifiers have in BiGG, VMH, KEGG or MetaCyc, so a group may be only a fragment of its pathway.

- Acetyl-CoA + L-Serine → CoA + O-Acetyl-L-serine in the cytosol_0. acetyl CoA L serine O acetyltransferase (EC 2.3.1.30), encoded by cysE or PA2105.
- H2S + O-Acetyl-L-serine → Acetate + L-Cysteine in the cytosol_0. O3 acetyl L serine hydrogen sulfide 2 amino 2 carboxyethyltransferase (EC 2.5.1.47, 2.5.1.65), encoded by (PA2104 or cysK or PA1061 or PA2104) or (cysM or cysM).
- H2O + L-Cysteine → NH3 + Pyruvate + H+ + H2S in the cytosol_0. L Cysteine hydrogen sulfide lyase deaminating pyruvate forming (EC 4.1.99.1, 4.4.1.1, 4.4.1.28), encoded by PA0400 or PA0400.
- Sulfite + Mercaptopyruvate ⇌ Pyruvate + H2S2O3 in the cytosol_0. 3-Mercaptopyruvate:cyanide sulfurtransferase (EC 2.8.1.2), encoded by bioB or bioB.
- 3-Sulfolactate ⇌ Pyruvate + Sulfite in the cytosol_0. 3-sulfolactate bisulfite-lyase (EC 4.4.1.24), encoded by gloA1 or gloA3 or gloA2 or gloA1 or gloA2 or gloA3.
- H2S2O3 + O-Acetyl-L-homoserine + trdrd → Acetate + H+ + Sulfite + Homocysteine + trdox in the cytosol_0. O acetyl L homoserine acetate lyase L homocysteine forming, encoded by PA1567 or PA1565 or metY or metZ.
- Homocysteine + 5-Methyltetrahydropteroyltri-L-glutamate ⇌ L-Methionine + Tetrahydropteroyltri-L-glutamate in the cytosol_0. 5 Methyltetrahydropteroyltri L glutamate L homocysteine S methyltransferase (EC 2.1.1.14), encoded by metE or metE.
- H2O + ATP + L-Methionine → Phosphate + PPi + S-Adenosyl-L-methionine + H+ in the cytosol_0. ATP L methionine S adenosyltransferase (EC 2.5.1.6), encoded by metK or metK.
- S-Adenosyl-L-methionine + H+ → CO2 + S-Adenosylmethioninamine in the cytosol_0. S adenosyl L methionine carboxy lyase 5 deoxy 5 adenosyl3 aminopropylmethylsulfonium forming (EC 4.1.1.50), encoded by speD or PA4773.
- Putrescine + S-Adenosylmethioninamine → H+ + 5-Methylthioadenosine + Spermidine in the cytosol_0. S-Adenosylmethioninamine:putrescine 3-aminopropyltransferase (EC 2.5.1.16), encoded by speE or PA4774.
- 5-Methylthioadenosine + Phosphate → Adenine + methylthioribose-1-phosphate in the cytosol_0. S methyl 5 thioadenosine phosphate S methyl 5 thio alpha D ribosyl transferase (EC 2.4.2.28), encoded by unknown gene.
- methylthioribose-1-phosphate ⇌ methylthioribulose-1-phosphate in the cytosol_0. 5-Methylthio-5-deoxy-D-ribose-1-phosphate ketol-isomerase (EC 5.3.1.23), encoded by PA3169 or PA3169.
- methylthioribulose-1-phosphate → H2O + 2,3-diketo5-methylthio-1-phosphopentane in the cytosol_0. S-Methyl-5-thio-D-ribulose-1-phosphate hydro-lyase (EC 4.2.1.109), encoded by PA1683 or PA1683.
- 2,3-diketo5-methylthio-1-phosphopentane ⇌ 2-Hydroxy-3-keto-5-methylthiopentenyl-1-phosphate in the cytosol_0. 2 3 diketo 5 methylthiopentyl 1 phosphate keto enol isomerase (EC 3.1.3.77, 5.3.2.5), encoded by masA.
- H2O + 2-Hydroxy-3-keto-5-methylthiopentenyl-1-phosphate → Phosphate + 1,2-dihydroxy-3-keto-5-methylthiopentene in the cytosol_0. 2 hydroxy 5 methylthio 3 oxopent 1 enyl phosphate phosphohydrolase (EC 3.1.3.77, 3.1.3.87), encoded by masA.
- O2 + 1,2-dihydroxy-3-keto-5-methylthiopentene → Formate + 2 H+ + 4-methylthio 2-oxobutyrate in the cytosol_0. 1 2 dihydroxy 5 methylthiopent 1 en 3 one oxygen oxidoreductase formate forming (EC 1.13.11.54), encoded by PA1684.
- L-Glutamate + 4-methylthio 2-oxobutyrate ⇌ 2-Oxoglutarate + L-Methionine in the cytosol_0. 2-keto-4-methylthiobutyrate transamination (EC 2.6.1.5, 2.6.1.57), encoded by PA3798.
- H2O + L-Methionine + trdox ⇌ L-Methionine S-oxide + trdrd in the cytosol_0. L-methionine:oxidized-thioredoxin S-oxidoreductase (EC 1.8.4.13, 1.8.4.14), encoded by msrA.
- Homocysteine + 5-Methyltetrahydrofolate ⇌ L-Methionine + Tetrahydrofolate in the cytosol_0. 5-Methyltetrahydrofolate:L-homocysteine S-methyltransferase (EC 2.1.1.13), encoded by metH.
- H2O + S-Adenosyl-homocysteine ⇌ Homocysteine + Adenosine in the cytosol_0. S-Adenosyl-L-homocysteine hydrolase (EC 3.3.1.1), encoded by (sahH or sahH) or (PA3066 or PA3846 or PA1677).
- H2S + O-Succinyl-L-homoserine → Succinate + Homocysteine in the cytosol_0. O4 succinyl L homoserine hydrogen sulfide S 3 amino 3 carboxypropyltransferase (EC 2.5.1.-, 2.5.1.48), encoded by metZ or metZ or metY.
- H2S + O-Acetyl-L-homoserine → Acetate + Homocysteine in the cytosol_0. O acetyl L homoserine hydrogen sulfide S 3 amino 3 carboxypropyltransferase (EC 2.5.1.49, 4.2.99.10), encoded by metY or PA1567 or PA1565 or metZ.
- Acetyl-CoA + L-Homoserine → CoA + O-Acetyl-L-homoserine in the cytosol_0. Acetyl-CoA:L-homoserine O-acetyltransferase (EC 2.3.1.31), encoded by (metX or metX) or argJ.
- NAD + 3-Mercaptolactate ⇌ NADH + H+ + Mercaptopyruvate in the cytosol_0. 3-Mercaptolactate:NAD+ oxidoreductase (EC 1.1.1.27), encoded by lldA or lldD or lldD or lldA.
- Succinyl-CoA + L-Homoserine → CoA + O-Succinyl-L-homoserine in the cytosol_0. Succinyl-CoA:L-homoserine O-succinyltransferase (EC 2.3.1.46), encoded by PA4827.

Subsystem: Cysteine and methionine metabolism